One subsystem of Path2Models BMID000000142037, a genome-scale metabolic model of Clostridium botulinum (strain ATCC 19397 / Type A): 22 reactions and 23 genes.
The model assigns no subsystems; reactions are grouped by the KEGG pathway of their KEGG reaction, so a group may be only a fragment of its pathway. Arrows are two-way because the pipeline did not curate directions.

- H(+) + hydrogen peroxide + Iminoaspartate <-> dioxygen + L-aspartate(1-) in the intracellular. L-aspartate:oxygen oxidoreductase (EC 1.4.3.16), encoded by CLB_1473 or MetaCyc_GH1E_1452_MONOMER.
- H(+) + H(+) + Iminoaspartate + NADPH <-> L-aspartate(1-) + NADP(+) in the intracellular. L-aspartate:NADP+ oxidoreductase (deaminating) (EC 1.4.1.21), encoded by CLB_1473.
- H(+) + H(+) + NADH(2-) + Iminoaspartate <-> L-aspartate(1-) + NAD(+) in the intracellular. L-aspartate:NAD+ oxidoreductase (deaminating) (EC 1.4.1.21), encoded by CLB_1473.
- H2O + ATP + deamido-NAD(2-) + L-glutamine zwitterion <-> H(+) + diphosphate(3-) + AMP + NAD(+) + L-glutamate in the intracellular. Deamido-NAD+:L-glutamine amido-ligase (AMP-forming) (EC 6.3.1.5, 6.3.5.1), encoded by CLB_0577 or MetaCyc_GH1E_563_MONOMER.
- H2O + NAD(+) <-> 2 H(+) + AMP + beta-nicotinamide D-ribonucleotide in the intracellular. NAD+ phosphohydrolase (EC 3.6.1.22, 3.6.1.9, 6.5.1.2), encoded by CLB_0048.
- H(+) + ATP + beta-nicotinamide D-ribonucleotide <-> diphosphate(3-) + NAD(+) in the intracellular. ATP:nicotinamide-nucleotide adenylyltransferase (EC 2.7.7.1, 2.7.7.18), encoded by CLB_3009.
- H(+) + NADP(+) + ADP <-> ATP + NAD(+) in the intracellular. ATP:NAD+ 2'-phosphotransferase (EC 2.7.1.23), encoded by CLB_1816 or MetaCyc_GH1E_1793_MONOMER.
- H(+) + diphosphate(3-) + AMP + NAD(+) <-> NH4(+) + ATP + deamido-NAD(2-) in the intracellular. deamido-NAD+:ammonia ligase (AMP-forming) (EC 6.3.1.5, 6.3.5.1), encoded by CLB_0577 or MetaCyc_GH1E_563_MONOMER.
- H2O + deamido-NAD(2-) <-> 2 H(+) + AMP + nicotinate beta-D-ribonucleotide in the intracellular. Deamino-NAD+ nucleotidohydrolase (EC 3.6.1.22, 3.6.1.9), encoded by CLB_0048.
- 2 H(+) + 5-phosphoribosyl diphosphate + quinolinate(2-) <-> diphosphate(3-) + CO(2) + nicotinate beta-D-ribonucleotide in the intracellular. Nicotinate-nucleotide:pyrophosphate phosphoribosyltransferase (carboxylating) (EC 2.4.2.19), encoded by CLB_1472 or MetaCyc_GH1E_1451_MONOMER.
- nicotinate beta-D-ribonucleotide + H2O <-> beta-D-ribosylnicotinate + phosphate in the intracellular. Nicotinate D-ribonucleotide phosphohydrolase (EC 3.1.3.5), encoded by CLB_0274.
- H(+) + nicotinate + alpha-D-ribose 1-phosphate(2-) <-> beta-D-ribosylnicotinate + phosphate in the intracellular. Nicotinate D-ribonucleoside:orthophosphate ribosyltransferase (EC 2.4.2.1), encoded by CLB_1800.
- H(+) + nicotinate beta-D-ribonucleotide + ATP <-> diphosphate(3-) + deamido-NAD(2-) in the intracellular. ATP:nicotinamide-nucleotide adenylyltransferase (EC 2.7.7.1, 2.7.7.18), encoded by CLB_3009 or MetaCyc_GH1E_2975_MONOMER.
- H(+) + nicotinate + 5-phosphoribosyl diphosphate <-> diphosphate(3-) + nicotinate beta-D-ribonucleotide in the intracellular. Nicotinate D-ribonucleotide:diphosphate phosphoribosyltransferase (EC 2.4.2.11), encoded by CLB_1435 or MetaCyc_GH1E_1414_MONOMER.
- H2O + beta-nicotinamide D-ribonucleotide <-> NH4(+) + nicotinate beta-D-ribonucleotide in the intracellular. Nicotinamide-D-ribonucleotide amidohydrolase (EC 3.5.1.42), encoded by MetaCyc_GH1E_241_MONOMER.
- H2O + nicotinamide <-> NH4(+) + nicotinate in the intracellular. Nicotinamide amidohydrolase (EC 3.5.1.19), encoded by CLB_1171 or MetaCyc_GH1E_405_MONOMER or MetaCyc_GH1E_1332_MONOMER or MetaCyc_GH1E_2145_MONOMER or MetaCyc_GH1E_1152_MONOMER.
- NADPH + NAD(+) <-> NADH(2-) + NADP(+) in the intracellular. NADPH:NAD+ oxidoreductase (EC 1.6.1.1, 1.6.1.2), encoded by CLB_1816.
- H2O + NAD(+) <-> H(+) + nicotinamide + ADP-D-ribose in the intracellular. NAD nucleosidase, mitochondrial (EC 3.2.2.5, 3.2.2.6, 3.5.1.-), no gene assigned.
- H(+) + nicotinamide + alpha-D-ribose 1-phosphate(2-) <-> beta-nicotinamide D-riboside + phosphate in the intracellular. N-Ribosylnicotinamide:orthophosphate ribosyltransferase (EC 2.4.2.1), encoded by CLB_1800.
- H2O + beta-nicotinamide D-ribonucleotide <-> beta-nicotinamide D-riboside + phosphate in the intracellular. Nicotinamide ribonucleotide phosphohydrolase (EC 3.1.3.5), encoded by CLB_0274.
- H2O + beta-nicotinamide D-ribonucleotide <-> H(+) + nicotinamide + D-ribose 5-phosphate in the intracellular. Nicotinamide D-ribonucleotide phosphoribohydrolase (EC 3.2.2.14), no gene assigned.
- Iminoaspartate + glycerone phosphate <-> 2 H2O + quinolinate(2-) + phosphate in the intracellular. glycerone phosphate:iminosuccinate alkyltransferase (cyclizing) (EC 2.5.1.72), encoded by CLB_1474 or MetaCyc_GH1E_1453_MONOMER.

Genes: CLB_0048, CLB_1473, MetaCyc_GH1E_1452_MONOMER, CLB_1474, MetaCyc_GH1E_1453_MONOMER, CLB_1472, MetaCyc_GH1E_1451_MONOMER, CLB_0274, CLB_1800, CLB_3009, MetaCyc_GH1E_2975_MONOMER, CLB_0577, MetaCyc_GH1E_563_MONOMER, CLB_1435, MetaCyc_GH1E_1414_MONOMER, CLB_1171, MetaCyc_GH1E_405_MONOMER, MetaCyc_GH1E_1332_MONOMER, MetaCyc_GH1E_2145_MONOMER, MetaCyc_GH1E_1152_MONOMER, CLB_1816, MetaCyc_GH1E_1793_MONOMER, MetaCyc_GH1E_241_MONOMER

Subsystem: Nicotinate and nicotinamide metabolism